# Glycolysis / Gluconeogenesis - Thermosipho sp. 1063
KEGG pathway thp00010
Organism: Thermosipho sp. 1063 (Prokaryotes > Bacteria > Thermotogota > Thermosipho)
Derived from the reference map by orthology, which does not show that the pathway is active here.
Class: Metabolism > Carbohydrate metabolism

## Glycolysis (Embden-Meyerhof pathway), glucose => pyruvate (module M00001, complete in this genome)
Step 1: alpha-D-Glucose => alpha-D-Glucose 6-phosphate. ATP + alpha-D-Glucose <=> ADP + alpha-D-Glucose 6-phosphate (R01786, EC 2.7.1.2). Catalysed by glucokinase: BG95_06525.
Step 2: alpha-D-Glucose 6-phosphate <=> D-Fructose 6-phosphate (R13199, EC 5.3.1.9). Catalysed by glucose-6-phosphate isomerase: BG95_00770.
Step 3: D-Fructose 6-phosphate => D-Fructose 1,6-bisphosphate. ATP + D-Fructose 6-phosphate <=> ADP + D-Fructose 1,6-bisphosphate (R00756, EC 2.7.1.11). Catalysed by 6-phosphofructokinase 1: BG95_08680; 6-phosphofructokinase 2: BG95_00725; ATP-dependent phosphofructokinase / diphosphate-dependent phosphofructokinase: BG95_01050, BG95_05020.
Step 4: D-Fructose 1,6-bisphosphate <=> Glycerone phosphate + D-Glyceraldehyde 3-phosphate (R01068, EC 4.1.2.13). Catalysed by fructose-bisphosphate aldolase, class II: kbaY (BG95_07125).
Step 5: Glycerone phosphate <=> D-Glyceraldehyde 3-phosphate. D-Glyceraldehyde 3-phosphate <=> Glycerone phosphate (R01015, EC 5.3.1.1). Catalysed by triosephosphate isomerase (TIM): pgk (BG95_07090).
Step 6: D-Glyceraldehyde 3-phosphate <=> 3-Phospho-D-glyceroyl phosphate. D-Glyceraldehyde 3-phosphate + Orthophosphate + NAD+ <=> 3-Phospho-D-glyceroyl phosphate + NADH + H+ (R01061, EC 1.2.1.12). Catalysed by glyceraldehyde 3-phosphate dehydrogenase (phosphorylating): BG95_07095.
Step 7: 3-Phospho-D-glyceroyl phosphate <=> 3-Phospho-D-glycerate. ATP + 3-Phospho-D-glycerate <=> ADP + 3-Phospho-D-glyceroyl phosphate (R01512, EC 2.7.2.3). Catalysed by phosphoglycerate kinase: pgk.
Step 8: 3-Phospho-D-glycerate <=> 2-Phospho-D-glycerate. 2-Phospho-D-glycerate <=> 3-Phospho-D-glycerate (R01518, EC 5.4.2.12). Catalysed by 2,3-bisphosphoglycerate-independent phosphoglycerate mutase: BG95_07795.
Step 9: 2-Phospho-D-glycerate <=> Phosphoenolpyruvate. 2-Phospho-D-glycerate <=> Phosphoenolpyruvate + H2O (R00658, EC 4.2.1.11). Catalysed by enolase 1/2/3: eno (BG95_02005).
Step 10: Phosphoenolpyruvate => Pyruvate. ATP + Pyruvate <=> ADP + Phosphoenolpyruvate (R00200, EC 2.7.1.40). Catalysed by pyruvate kinase: BG95_05460.

## Gluconeogenesis, oxaloacetate => fructose-6P (module M00003, complete in this genome)
Step 1: Oxaloacetate => Phosphoenolpyruvate. ATP + Oxaloacetate <=> ADP + Phosphoenolpyruvate + CO2 (R00341, EC 4.1.1.49). Catalysed by phosphoenolpyruvate carboxykinase (ATP): BG95_07010.
Step 2: Phosphoenolpyruvate <=> 2-Phospho-D-glycerate. Reaction R00658 (eno), as in step 9 of module M00001.
Step 3: 2-Phospho-D-glycerate <=> 3-Phospho-D-glycerate. Reaction R01518 (BG95_07795), as in step 8 of module M00001.
Step 4: 3-Phospho-D-glycerate <=> 3-Phospho-D-glyceroyl phosphate. Reaction R01512 (pgk), as in step 7 of module M00001.
Step 5: 3-Phospho-D-glyceroyl phosphate <=> D-Glyceraldehyde 3-phosphate. Reaction R01061 (BG95_07095), as in step 6 of module M00001.
Step 6: D-Glyceraldehyde 3-phosphate <=> Glycerone phosphate. Reaction R01015 (pgk), as in step 5 of module M00001.
Step 7: Glycerone phosphate + D-Glyceraldehyde 3-phosphate <=> D-Fructose 1,6-bisphosphate. Reaction R01068 (kbaY), as in step 4 of module M00001.
Step 8: D-Fructose 1,6-bisphosphate => D-Fructose 6-phosphate. D-Fructose 1,6-bisphosphate + H2O <=> D-Fructose 6-phosphate + Orthophosphate (R00762, EC 3.1.3.11). Catalysed by fructose-1,6-bisphosphatase II: BG95_05090.

## Further reactions
* Pyruvate <=> Acetyl-CoA. 2 Reduced ferredoxin + Acetyl-CoA + CO2 + 2 H+ <=> 2 Oxidized ferredoxin + Pyruvate + CoA (R01196, EC 1.2.7.1, 1.2.7.11). Catalysed by pyruvate ferredoxin oxidoreductase alpha subunit: porA (BG95_02810); pyruvate ferredoxin oxidoreductase beta subunit: BG95_02815; pyruvate ferredoxin oxidoreductase delta subunit: BG95_02805; pyruvate ferredoxin oxidoreductase gamma subunit: BG95_02800; 2-oxoglutarate/2-oxoacid ferredoxin oxidoreductase subunit alpha: BG95_01020, BG95_01690; 2-oxoglutarate/2-oxoacid ferredoxin oxidoreductase subunit beta: BG95_00280, BG95_01685.
* Enzyme N6-(dihydrolipoyl)lysine <=> Enzyme N6-(lipoyl)lysine. Enzyme N6-(dihydrolipoyl)lysine + NAD+ <=> Enzyme N6-(lipoyl)lysine + NADH + H+ (R07618, EC 1.8.1.4). Catalysed by dihydrolipoyl dehydrogenase: BG95_04310.
* beta-D-Glucose => beta-D-Glucose 6-phosphate. ATP + beta-D-Glucose <=> ADP + beta-D-Glucose 6-phosphate (R01600, EC 2.7.1.2). Catalysed by glucokinase: BG95_06525.
* alpha-D-Glucose 6-phosphate <=> beta-D-Glucose 6-phosphate (R02739, EC 5.3.1.9). Catalysed by glucose-6-phosphate isomerase: BG95_00770.
* alpha-D-Glucose 6-phosphate <=> beta-D-Fructose 6-phosphate (R02740, EC 5.3.1.9). Catalysed by glucose-6-phosphate isomerase: BG95_00770.
* D-Fructose 6-phosphate <=> D-Fructose 1,6-bisphosphate. Diphosphate + D-Fructose 6-phosphate <=> Orthophosphate + D-Fructose 1,6-bisphosphate (R00764, EC 2.7.1.90). Catalysed by ATP-dependent phosphofructokinase / diphosphate-dependent phosphofructokinase: BG95_01050, BG95_05020.
* Pyruvate <=> Phosphoenolpyruvate. ATP + Pyruvate + Orthophosphate <=> AMP + Phosphoenolpyruvate + Diphosphate (R00206, EC 2.7.9.1). Catalysed by pyruvate, orthophosphate dikinase: BG95_01945.
* D-Glucose 1-phosphate <=> alpha-D-Glucose 6-phosphate (R00959, EC 5.4.2.2). Catalysed by phosphoglucomutase: BG95_04640.

## Modules complete in this genome
* Glycolysis, core module involving three-carbon compounds (M00002)
* Gluconeogenesis, oxaloacetate => fructose-6P (M00003)
* Glycolysis (Embden-Meyerhof pathway), glucose => pyruvate (M00001)
* Pyruvate oxidation, pyruvate => acetyl-CoA (M00307)
